Transport [m, mm] in Saccharomyces cerevisiae S288C
Subsystem of The Consensus Genome-Scale Metabolic Model of Yeast (hongzhonglu/digital_cell_course), a genome-scale metabolic model of Saccharomyces cerevisiae S288C. It holds 6 reactions and 3 genes.

reaction | equation | compartment | EC | gene rule | PMID
H+ transport, mitochondrion-mitochondrial membrane | H+ [mitochondrion] <=> H+ [mitochondrial membrane] | several | - | - | -
glycerol 3-phosphate transport, mitochondrion-mitochondrial membrane | glycerol 3-phosphate [mitochondrion] <=> glycerol 3-phosphate [mitochondrial membrane] | several | - | - | -
CMP transport, mitochondrion-mitochondrial membrane | CMP [mitochondrion] <=> CMP [mitochondrial membrane] | several | - | RIM2 [YBR192W] | -
CTP transport, mitochondrion-mitochondrial membrane | CTP [mitochondrion] <=> CTP [mitochondrial membrane] | several | - | RIM2 [YBR192W] | -
phosphate transport, mitochondrion-mitochondrial membrane | phosphate [mitochondrion] <=> phosphate [mitochondrial membrane] | several | - | PIC2 [YER053C] or MIR1 [YJR077C] | -
diphosphate transport, mitochondrion-mitochondrial membrane | diphosphate [mitochondrion] <=> diphosphate [mitochondrial membrane] | several | - | - | -

Genes: RIM2, PIC2, MIR1